One subsystem of KBase model GCF_000307105.1, a genome-scale metabolic model of Desulfobacula toluolica Tol2: 19 reactions and 20 genes.
The model file names no subsystems; reactions are grouped by the subsystem or pathway that their identifiers have in BiGG, VMH, KEGG or MetaCyc, so a group may be only a fragment of its pathway.

1. ATP:shikimate 3-phosphotransferase, EC 2.7.1.71
   ATP + Shikimate ⇌ ADP + H+ + 3-phosphoshikimate  (cytosol)
   Genes: TOL2_RS10705

2. Phosphoenolpyruvate:3-phosphoshikimate 5-O-(1-carboxyvinyl)-transferase, EC 2.5.1.19
   Phosphoenolpyruvate + 3-phosphoshikimate ⇌ Phosphate + 5-O--1-Carboxyvinyl-3-phosphoshikimate  (cytosol)
   Genes: TOL2_RS10710

3. 5-O-(1-Carboxyvinyl)-3-phosphoshikimate phosphate-lyase (chorismate-forming), EC 4.2.3.5
   5-O--1-Carboxyvinyl-3-phosphoshikimate → Phosphate + Chorismate  (cytosol)
   Genes: TOL2_RS10700

4. Chorismate pyruvate-lyase (amino-accepting), EC 4.1.3.27
   L-Glutamine + Chorismate → Pyruvate + L-Glutamate + H+ + Anthranilate  (cytosol)
   Genes: TOL2_RS12095 and TOL2_RS12100

5. N-(5-Phospho-D-ribosyl)anthranilate:pyrophosphate phosphoribosyl-transferase, EC 2.4.2.18
   Anthranilate + PRPP → PPi + H+ + N-5-phosphoribosyl-anthranilate  (cytosol)
   Genes: TOL2_RS12105 and TOL2_RS02945

6. N-(5-Phospho-beta-D-ribosyl)anthranilate ketol-isomerase, EC 5.3.1.24
   N-5-phosphoribosyl-anthranilate ⇌ 1-(2-carboxyphenylamino)-1-deoxyribulose 5-phosphate  (cytosol)
   Genes: TOL2_RS12115

7. 1-(2-Carboxyphenylamino)-1-deoxy-D-ribulose-5-phosphate carboxy-lyase(cyclizing), EC 4.1.1.48
   H+ + 1-(2-carboxyphenylamino)-1-deoxyribulose 5-phosphate → H2O + CO2 + Indoleglycerol phosphate  (cytosol)
   Genes: TOL2_RS12110

8. (1S,2R)-1-C-(indol-3-yl)glycerol 3-phosphate D-glyceraldehyde-3-phosphate-lyase, EC 4.1.2.8, 4.2.1.20
   Indoleglycerol phosphate ⇌ Glyceraldehyde3-phosphate + indol  (cytosol)
   Genes: TOL2_RS21900 and TOL2_RS21905

9. L-serine hydro-lyase (adding indole; L-tryptophan-forming), EC 4.2.1.122, 4.2.1.20
   L-Serine + indol → H2O + L-Tryptophan  (cytosol)
   Genes: TOL2_RS21900 and TOL2_RS21905

10. chorismate pyruvate-lyase (amino-accepting; anthranilate-forming), EC 4.1.3.27
   NH3 + Chorismate → H2O + Pyruvate + H+ + Anthranilate  (cytosol)
   Genes: TOL2_RS12095 and TOL2_RS12100

11. Chorismate pyruvatemutase, EC 5.4.99.5
   Chorismate → Prephenate  (cytosol)

12. Prephenate:NAD+ oxidoreductase(decarboxylating), EC 1.3.1.12
   NAD + Prephenate → NADH + CO2 + p-hydroxyphenylpyruvate  (cytosol)
   Genes: TOL2_RS04885

13. Prephenate:NADP+ oxidoreductase(decarboxylating), EC 1.3.1.13
   NADP + Prephenate → NADPH + CO2 + p-hydroxyphenylpyruvate  (cytosol)
   Genes: TOL2_RS04885

14. prephenate hydro-lyase (decarboxylating; phenylpyruvate-forming), EC 4.2.1.51, 4.2.1.91
   H+ + Prephenate → H2O + CO2 + Phenylpyruvate  (cytosol)
   Genes: TOL2_RS10720

15. L-arogenate:2-oxoglutarate aminotransferase, EC 2.6.1.57, 2.6.1.78
   Oxaloacetate + Pretyrosine ⇌ L-Aspartate + Prephenate  (cytosol)
   Genes: TOL2_RS08135

16. Shikimate:NADP+ 3-oxidoreductase, EC 1.1.1.25, 1.1.1.282
   NADP + Shikimate ⇌ NADPH + H+ + 3-Dehydroshikimate  (cytosol)
   Genes: TOL2_RS10715

17. Phosphoenolpyruvate:D-erythrose-4-phosphate C-(1-carboxyvinyl)transferase (phosphate hydrolysing, 2-carboxy-2-oxoethyl-forming), EC 2.5.1.54, 4.1.2.15
   H2O + Phosphoenolpyruvate + D-Erythrose4-phosphate → Phosphate + DAHP  (cytosol)
   Genes: TOL2_RS20775 and TOL2_RS13270 and TOL2_RS04045

18. 2-Dehydro-3-deoxy-D-arabino-heptonate 7-phosphate phosphate-lyase (cyclyzing), EC 4.2.3.4
   DAHP → Phosphate + 5-Dehydroquinate  (cytosol)
   Genes: TOL2_RS20770

19. 3-Dehydroquinate hydro-lyase, EC 4.2.1.10
   5-Dehydroquinate → H2O + 3-Dehydroshikimate  (cytosol)
   Genes: TOL2_RS19790

Genes: TOL2_RS21900, TOL2_RS21905, TOL2_RS10705, TOL2_RS04885, TOL2_RS20770, TOL2_RS12095, TOL2_RS12100, TOL2_RS10715, TOL2_RS10720, TOL2_RS10700, TOL2_RS08135, TOL2_RS12115, TOL2_RS12105, TOL2_RS02945, TOL2_RS10710, TOL2_RS19790, TOL2_RS20775, TOL2_RS13270, TOL2_RS04045, TOL2_RS12110

Subsystem: Phenylalanine, tyrosine and tryptophan biosynthesis